Fatty acid synthesis in an organism or community that the file does not name
Subsystem of SRR9206206.asm1 (Gibbons-Lab/2021_microbiome_course_data), a genome-scale metabolic model of an organism or community that the file does not name. It holds 4 reactions and 7 genes.
The model file names no subsystems; reactions are grouped by the subsystem or pathway that their identifiers have in BiGG, VMH, KEGG or MetaCyc, so a group may be only a fragment of its pathway.

1. Fatty acid biosynthesis (n-C14:1) (FASC141ACP)
   Dodecanoyl-ACP (n-C12:0ACP) + 2 H+ + Malonyl-[acyl-carrier protein] + Nicotinamide adenine dinucleotide phosphate - reduced -> Acyl carrier protein + CO2 + H2O + Nicotinamide adenine dinucleotide phosphate + Cis-tetradec-7-enoyl-[acyl-carrier protein] (n-C14:1)  (cytosol)
   Genes: (k141_1427_44 and k141_1428_25 and k141_1649_250 and k141_67_84 and k141_918_60) or (k141_1427_44 and k141_1649_250 and k141_514_44 and k141_67_84 and k141_918_60)
   MetaNetX MNXR99417

2. B-ketoacyl synthetase (octadecanoate) (KAS13), EC 2.3.1.41
   Acetyl-CoA + 23 H+ + 8 Malonyl CoA + 16 Nicotinamide adenine dinucleotide phosphate - reduced -> 8 CO2 + 9 Coenzyme A + 7 H2O + 16 Nicotinamide adenine dinucleotide phosphate + Octadecanoate (n-C18:0)  (cytosol)
   Genes: (k141_1047_51 and k141_1428_25 and k141_1649_250 and k141_918_60) or (k141_1047_51 and k141_1428_25 and k141_1649_250 and k141_67_84 and k141_918_60)
   MetaNetX MNXR100911

3. B-ketoacyl synthetase (n-C18:1) (KAS17)
   Acetyl-CoA + 22 H+ + 8 Malonyl CoA + 15 Nicotinamide adenine dinucleotide phosphate - reduced -> 8 CO2 + 9 Coenzyme A + 7 H2O + 15 Nicotinamide adenine dinucleotide phosphate + Octadecenoate (n-C18:1)  (cytosol)
   Genes: (k141_1047_51 and k141_1428_25 and k141_1649_250 and k141_918_60) or (k141_1047_51 and k141_1428_25 and k141_1649_250 and k141_67_84 and k141_918_60)
   MetaNetX MNXR100915

4. B-ketoacyl synthetase (n-C16:1) (KAS7)
   Acetyl-CoA + 19 H+ + 7 Malonyl CoA + 13 Nicotinamide adenine dinucleotide phosphate - reduced -> 7 CO2 + 8 Coenzyme A + 6 H2O + Hexadecenoate (n-C16:1) + 13 Nicotinamide adenine dinucleotide phosphate  (cytosol)
   Genes: (k141_1047_51 and k141_1428_25 and k141_1649_250 and k141_918_60) or (k141_1047_51 and k141_1428_25 and k141_1649_250 and k141_67_84 and k141_918_60)
   MetaNetX MNXR100923